One subsystem of LPlantarum (Anna-cell/mimeco), a genome-scale metabolic model of an organism or community that the file does not name: 21 reactions and 4 genes.

1. pyruvate:NAD+ 2-oxidoreductase (CoA-acetylating), EC 1.8.1.4, 1.6.4.3
   Pyruvate + NAD + CoA → CO2 + NADH + Acetyl-CoA  (cytosol)
   Genes: (WP_003639044.1 and WP_022638187.1) or WP_003640822.1 or WP_003644592.1
   KEGG R00209; MetaNetX MNXR102425

2. glycine synthase, EC 1.8.1.4, 1.6.4.3
   NAD + Glycine + Tetrahydrofolate → CO2 + NADH + NH3 + 5-10-Methylenetetrahydrofolate  (cytosol)
   Genes: WP_003640822.1
   KEGG R01221; MetaNetX MNXR100330

3. Dihydrolipoamide:NAD+ oxidoreductase, EC 1.8.1.4, 1.6.4.3
   NAD + Dihydrolipoamide ⇌ H+ + NADH + Lipoamide  (cytosol)
   Genes: WP_003640822.1
   KEGG R01698; MetaNetX MNXR100066

4. 3-methyl-2-oxobutanoate:[dihydrolipoyllysine-residue (2-methylpropanoyl)transferase] lipoyllysine 2-oxidoreductase (decarboxylating, acceptor-2-methylpropanoylating), EC 1.2.4.4, 1.2.4.3
   H+ + 3-Methyl-2-oxobutanoate + Lipoamide → CO2 + S-(2-Methylpropionyl)-dihydrolipoamide  (cytosol)
   Genes: WP_003639044.1 and WP_022638187.1

5. 2-methylpropanoyl-CoA:enzyme N6-(dihydrolipoyl)lysine S-(2-methylpropanoyl)transferase, EC 2.3.1.168
   Isobutyryl-CoA + Dihydrolipoamide ⇌ CoA + S-(2-Methylpropionyl)-dihydrolipoamide  (cytosol)
   Genes: WP_003644592.1

6. rxn07431, EC 1.2.4.4, 1.2.4.3
   Lipoamide + 2-Methyl-1-hydroxypropyl-TPP ⇌ TPP + S-(2-Methylpropionyl)-dihydrolipoamide  (cytosol)
   Genes: WP_003639044.1 and WP_022638187.1

7. rxn07430, EC 1.2.4.4, 1.2.4.3
   H+ + TPP + 3-Methyl-2-oxobutanoate → CO2 + 2-Methyl-1-hydroxypropyl-TPP  (cytosol)
   Genes: WP_003639044.1 and WP_022638187.1
   KEGG R07599; MetaNetX MNXR101693

8. rxn07432, EC 1.2.4.4, 1.2.4.3
   H+ + TPP + 4MOP → CO2 + 3-Methyl-1-hydroxybutyl-TPP  (cytosol)
   Genes: WP_003639044.1 and WP_022638187.1
   KEGG R07601; MetaNetX MNXR101698

9. rxn07433, EC 1.2.4.4, 1.2.4.3
   Lipoamide + 3-Methyl-1-hydroxybutyl-TPP ⇌ TPP + S-(3-Methylbutanoyl)-dihydrolipoamide-E  (cytosol)
   Genes: WP_003639044.1 and WP_022638187.1

10. rxn07434, EC 1.2.4.4, 1.2.4.3
   H+ + TPP + 3MOP → CO2 + 2-Methyl-1-hydroxybutyl-TPP  (cytosol)
   Genes: WP_003639044.1 and WP_022638187.1
   KEGG R07603; MetaNetX MNXR101697

11. rxn07435, EC 1.2.4.4, 1.2.4.3
   Lipoamide + 2-Methyl-1-hydroxybutyl-TPP ⇌ TPP + S-(2-Methylbutanoyl)-dihydrolipoamide-E  (cytosol)
   Genes: WP_003639044.1 and WP_022638187.1

12. (S)-2-methylbutanoyl-CoA:enzyme N6-(dihydrolipoyl)lysine S-(2-methylbutanoyl)transferase, EC 2.3.1.168
   Dihydrolipoamide + 2-Methylbutyryl-CoA ⇌ CoA + S-(2-Methylbutanoyl)-dihydrolipoamide-E  (cytosol)
   Genes: WP_003644592.1

13. 3-methylbutanoyl-CoA:enzyme N6-(dihydrolipoyl)lysine S-(3-methylbutanoyl)transferase, EC 2.3.1.168
   Isovaleryl-CoA + Dihydrolipoamide ⇌ CoA + S-(3-Methylbutanoyl)-dihydrolipoamide-E  (cytosol)
   Genes: WP_003644592.1

14. 4-methyl-2-oxopentanoate:[dihydrolipoyllysine-residue (2-methylpropanoyl)transferase] lipoyllysine 2-oxidoreductase (decarboxylating, acceptor-2-methylpropanoylating), EC 1.2.4.4, 1.2.4.3
   H+ + 4MOP + Lipoamide → CO2 + S-(3-Methylbutanoyl)-dihydrolipoamide-E  (cytosol)
   Genes: WP_003639044.1 and WP_022638187.1

15. (S)-3-Methyl-2-oxopentanoate:[dihydrolipoyllysine-residue (2-methylpropanoyl)transferase] lipoyllysine 2-oxidoreductase (decarboxylating, acceptor-2-methylpropanoylating), EC 1.2.4.4, 1.2.4.3
   H+ + Lipoamide + 3MOP → CO2 + S-(2-Methylbutanoyl)-dihydrolipoamide-E  (cytosol)
   Genes: WP_003639044.1 and WP_022638187.1

16. 2-oxoadipate dehydrogenase complex, EC 1.8.1.4, 1.6.4.3
   H+ + NAD + CoA + 2-Oxoadipate → CO2 + NADH + Glutaryl-CoA  (cytosol)
   Genes: WP_003640822.1 or WP_003644592.1
   KEGG R01933; MetaNetX MNXR94818

17. branched chain alpha-keto acid dehydrogenase E2 subunit (din3), EC 2.3.1.168
   Dihydrolipoamide + 2-Methylbutyryl-CoA ⇌ CoA + S-(2-Methylbutanoyl)-dihydrolipoamide  (cytosol)
   Genes: WP_003644592.1

18. branched chain alpha-keto acid dehydrogenase E2 subunit (din3), EC 2.3.1.168
   Isovaleryl-CoA + Dihydrolipoamide ⇌ CoA + S-(3-Methylbutanoyl)-dihydrolipoamide  (cytosol)
   Genes: WP_003644592.1

19. dihydrolipoylprotein:NAD+ oxidoreductase, EC 1.8.1.4, 1.6.4.3
   NAD + Dihydrolipolprotein ⇌ H+ + NADH + Lipoylprotein  (cytosol)
   Genes: WP_003640822.1
   KEGG R03815; MetaNetX MNXR100069

20. 2-Oxoglutarate dehydrogenase complex, EC 1.8.1.4, 1.6.4.3
   NAD + CoA + 2-Oxoglutarate → CO2 + NADH + Succinyl-CoA  (cytosol)
   Genes: WP_003640822.1 or WP_003644592.1
   KEGG R08549; MetaNetX MNXR95655

21. enzyme N6-(dihydrolipoyl)lysine:NAD+ oxidoreductase, EC 1.8.1.4, 1.6.4.3
   NAD + Dihydrolipoamide-E ⇌ H+ + NADH + Enzyme N6-(lipoyl)lysine  (cytosol)
   Genes: WP_003640822.1

Genes: WP_003639044.1, WP_022638187.1, WP_003640822.1, WP_003644592.1

Subsystem: 2-oxoisovalerate decarboxylation to isobutanoyl-CoA